One subsystem of ecoli_k12 (kshitijtandon/fisabio-gapseq-workshop), a genome-scale metabolic model of an organism or community that the file does not name: 4 reactions and 2 genes.

- NADP + Ethanol <-> H+ + NADPH + Acetaldehyde in the cytosol. Ethanol:NADP+ oxidoreductase (EC 1.1.1.2), encoded by NP_414859.1.
- NADP + Glycerol <-> H+ + NADPH + D-Glyceraldehyde in the cytosol. Glycerol:NADP+ oxidoreductase (EC 1.1.1.2), encoded by NP_414859.1 or NP_417485.4.
- NADP + Tryptophol <-> H+ + NADPH + Indoleacetaldehyde in the cytosol. indole-3-ethanol:NADP+ oxidoreductase (EC 1.1.1.2), encoded by NP_414859.1.
- NADP + 6-Hydroxyhexanoate <-> H+ + NADPH + 6-Oxohexanoate in the cytosol. 6-Hydroxyhexanoate:NADP+ oxidoreductase (EC 1.1.1.2), encoded by NP_414859.1.

Subsystem: erythritol biosynthesis I